SRR9205748.asm1 (Gibbons-Lab/2021_microbiome_course_data): genome-scale metabolic model of an organism or community that the file does not name
File SRR9205748.asm1.xml.gz in the GitHub repository Gibbons-Lab/2021_microbiome_course_data.
Description: This model was built with CarveMe version 1.5.1

The model has 2658 reactions, 1615 metabolites and 777 genes. Metabolites by compartment: cytosol 1062, periplasm 279, extracellular space 274.
The model file names no subsystems; reactions are grouped by the subsystem or pathway that their identifiers have in BiGG, VMH, KEGG or MetaCyc, so a group may be only a fragment of its pathway.

Subsystems (reactions, genes):
- Exchange and demand reactions: 271, 0
- Transport, Inner Membrane: 226, 84
- Transport: 158, 90
- Alternate Carbon Metabolism: 132, 124
- Cofactor and Prosthetic Group Biosynthesis: 129, 107
- Nucleotide Salvage Pathway: 118, 58
- Glycerophospholipid metabolism: 107, 18
- PHAs Metabolism: 95, 3
- Transport, Outer Membrane Porin: 84, 5
- Inorganic Ion Transport and Metabolism: 54, 53
- Amino Acid Metabolism: 53, 24
- Nucleotide Metabolism: 47, 20
- Transport, Outer Membrane: 46, 7
- Reactions with no subsystem: 46, 35
- Cell Envelope Biosynthesis: 44, 35
- Transport, extracellular: 41, 30
- Fatty Acid Metabolism: 38, 13
- Murein Recycling: 35, 17
- Membrane Lipid Metabolism: 29, 14
- Arginine and proline metabolism: 29, 20
- Glycolysis / Gluconeogenesis: 29, 47
- Purine and Pyrimidine Biosynthesis: 28, 31
- Methionine Metabolism: 27, 21
- Oxidative Phosphorylation: 27, 38
- Valine, leucine, and isoleucine metabolism: 22, 23
- Cofactor and Prosthetic Group Metabolism: 21, 25
- Tyrosine, Tryptophan, and Phenylalanine Metabolism: 21, 28
- Pyrimidine metabolism: 21, 8
- Pyruvate metabolism: 19, 25
- Amino acids and related molecules: 18, 14
- Folate Metabolism: 18, 19
- Histidine metabolism: 18, 18
- Cysteine Metabolism: 17, 29
- Butanoate metabolism: 17, 18
- Murein Biosynthesis: 16, 9
- Citric Acid Cycle: 16, 20
- Transport, solvent extrusion: 16, 6
- Threonine and Lysine Metabolism: 16, 22
- Pentose phosphate pathway: 15, 18
- Nitrogen metabolism: 14, 11
- Glycine and Serine Metabolism: 14, 19
- Lipid Metabolism: 11, 8
- Purine metabolism: 11, 7
- Carbohydrates and related molecules: 11, 9
- Xenobiotic tolerance: 11, 5
- ATP-driven transport: 10, 7
- Alanine and Aspartate Metabolism: 9, 14
- Starch and sucrose metabolism: 9, 8
- Central Metabolism: 8, 10
- Fructose and mannose metabolism: 8, 11
- Carbohydrate Metabolism: 8, 5
- Energy Production and Conversion: 8, 7
- Alternate Carbon and Nitrogen source, Amines and Polyamines Metabolism: 8, 2
- Iron uptake and metabolism: 8, 3
- Polyprenyl Metabolism: 8, 3
- Valine, leucine and isoleucine degradation: 8, 9
- Glutamate metabolism: 8, 16
- Metabolite Repair: 8, 2
- Transport, ABC system: 7, 6
- Alternate Carbon, Levulinate Metabolism: 7, 2
- Lipids: 7, 8
- Nucleotides: 7, 7
- Redox Metabolism: 7, 9
- Glycine, serine and threonine metabolism: 7, 9
- Fatty acid activation: 7, 6
- Lysine metabolism: 6, 3
- Secondary transporters: 6, 7
- Fatty Acid Degradation: 6, 8
- Selenoamino acid metabolism: 6, 6
- Transport of unknown mechanism: 6, 1
- Methylglyoxal Metabolism: 6, 11
- Aromatic Compound degradation: 6, 3
- Folate biosynthesis: 6, 4
- Aromatic Compounds Degradation, B Ketoadipate pathway: 5, 0
- Lysine biosynthesis: 5, 5
- Propanoate metabolism: 5, 4
- TCA cycle: 5, 10
- 4 hydroxyphenylacetate catabolism: 5, 1
- Galactose metabolism: 5, 4
- Glyoxylate Metabolism: 5, 3
- Xylan Metabolism: 5, 4
- Vitamins and Cofactor Biosynthesis: 5, 3
- Anaplerotic Reactions: 5, 5
- NAD Metabolism: 5, 3
- Nucleotides and nucleic acids: 4, 3
- Stickland Reaction: 4, 3
- Alginate biosynthesis: 4, 2
- Sulfur metabolism: 4, 3
- Heavy Metal Tolerance: 4, 3
- Membrane bioenergetics: 4, 4
- Sterol Biosynthesis: 4, 1
- Fatty acid synthesis: 4, 8
- Amino acid metabolism: Valine, Leucine and Isoleucine biosynthesis: 3, 3
- Riboflavin metabolism: 3, 4
- Thiamine metabolism: 3, 2
- Other Amino Acid Metabolism: 3, 2
- Phenylalanine, tyrosine and tryptophan biosynthesis: 3, 3
- Nicotinate and nicotinamide metabolism: 3, 3
- Glyoxylate and dicarboxylate metabolism: 3, 5
- One carbon pool by folate: 3, 4
- Pyrimidine catabolism: 3, 3
- Oxidoreduction of electron transfer metabolites: 3, 4
- Terpenoid backbone biosynthesis: 3, 3
- Mannan Metabolism: 3, 1
- Inositol phosphate metabolism: 3, 3
- Pantothenate and CoA biosynthesis: 2, 2
- Ubiquinone and other terpenoid-quinone biosynthesis: 2, 2
- Benzoate degradation: 2, 1
- Pentose and glucuronate interconversions: 2, 2
- aminophosphonate metabolism: 2, 3
- Phosphonate and phosphinate metabolism: 2, 2
- Coenzymes and prosthetic groups: 2, 2
- Purine metabolism (De novo): 2, 2
- beta-Alanine metabolism: 2, 2
- ROS Detoxification: 2, 2
- Alternate Carbon, Ascorbate and Aldarate Metabolism: 2, 1
- Photosynthesis: 2, 2
- Glucan Metabolism: 2, 2
- Glutathione metabolism: 2, 2
- Nitrite metabolism: 2, 2
- Tyrosine metabolism: 2, 1
- Channel-type facilitator: 2, 4
- Cell Wall/Membrane/Envelope Metabolism: 2, 2
- Biomass and maintenance functions: 2, 2
- Gluconeogenesis: 2, 1
- Vitamin B6 metabolism: 2, 1
- Inorganic polyphosphates metabolism: 2, 1
- Aminosugar metabolism: 2, 5
- 1 2 Propanediol Catabolism: 1, 0
- Alternate Carbon: 1, 1
- Alternate Carbon, Butanediol Metabolism: 1, 2
- Amino acid metabolism: Cysteine and Methionine metabolism: 1, 1
- IMP Biosynthesis: 1, 2
- Glycerolipid metabolism: 1, 3
- Urea cycle/amino group metabolism: 1, 1
- Alanine, aspartate and glutamate metabolism: 1, 1
- Cell Envelope Biosynthesis, Cellulose Metabolism: 1, 1
- Alternate Carbon and Nitrogen source, Nucleotide Metabolism: 1, 0
- Other function: 1, 1
- Alternate Carbon and Nitrogen source, D Amino acids Metabolism: 1, 0
- Pyrimidine Biosynthesis: 1, 1
- Methionine Salvage: 1, 0
- Energy Metabolism: 1, 2
- Methane metabolism: 1, 2
- Phosphate and sulfur: 1, 0
- Cholesterol metabolism: 1, 3
- Vitamin B12 and protoheme metabolism: 1, 1
- Putative Transporters: 1, 0
- Photorespiration/Glyoxylate Degredation: 1, 1
- Calvin cycle/Pentose phosphate pathway: 1, 1
- Hydrogen production: 1, 2
- Teichoic acid biosynthesis: 1, 1
- Sulfite metabolism: 1, 0
- Citrate cycle (TCA cycle): 1, 1
- Fatty acid elongation: 1, 5
- L-alpha-aminoadipic acid (L-AAA) biosynthesis: 1, 0
- Laminarine Metabolism: 1, 2
- Membrane Metabolism: 1, 1
- Cofactor and Prosthetic Group Biosynthesis, Terpenoid backbone biosynthesis: 1, 1
- Cofactor biosynthesis: Folate biosynthesis: 1, 2
- Respiratory chain: 1, 6
- Other: 1, 0
- Aromatic Acid Breakdown: 1, 1
- Phenylalanine metabolism: 1, 0
- CoA Biosynthesis: 1, 1
- Translation: 1, 2
- Pyridoxine Metabolism: 1, 1
- Raffinose Metabolism: 1, 1
- Glycogen and sucrose metabolism: 1, 1
- FUM transport: 1, 1
- Thiamin Biosynthesis: 1, 1
- Tryptophan metabolism: 1, 4
- Amino sugar and nucleotide sugar metabolism: 1, 1

Biomass reaction Biomass reaction: 0.000223 10-Formyltetrahydrofolate + 0.513689 L-Alanine + 0.000223 S-Adenosyl-L-methionine + 0.295792 L-Arginine + 0.241055 L-Asparagine + 0.241055 L-Aspartate + 54.1248 ATP + 0.005205 Calcium + 0.005205 Chloride + 0.000576 Coenzyme A + 0.0001 Co2+ + 0.133508 CTP + 0.000709 Copper + 0.09158 L-Cysteine + 0.026166 DATP + 0.027017 DCTP + 0.027017 DGTP + 0.026166 DTTP + 0.000223 Flavin adenine dinucleotide oxidized + 0.006715 Fe2+ + 0.007808 Iron (Fe3+) + 0.26316 L-Glutamine + 0.26316 L-Glutamate + 0.612638 Glycine + 0.215096 GTP + 48.6015 H2O + 0.094738 L-Histidine + 0.290529 L-Isoleucine + 0.195193 Potassium + 0.450531 L-Leucine + 0.343161 L-Lysine + 0.153686 L-Methionine + 0.008675 Magnesium + 0.000223 5,10-Methylenetetrahydrofolate + 0.000691 Manganese + 0.0001 Menaquinol 8 + 0.001831 Nicotinamide adenine dinucleotide + 0.000447 Nicotinamide adenine dinucleotide phosphate + 0.185265 L-Phenylalanine + 0.221055 L-Proline + 0.000223 Pyridoxal 5'-phosphate + 0.000223 Riboflavin C17H20N4O6 + 0.215792 L-Serine + 0.004338 Sulfate + 0.000223 5,6,7,8-Tetrahydrofolate + 0.000223 Thiamine diphosphate + 0.253687 L-Threonine + 0.056843 L-Tryptophan + 0.137896 L-Tyrosine + 0.1 Undecaprenyl-diphospho-N-acetylmuramoyl-(N-acetylglucosamine)-L-ala-D-glu-meso-2,6-diaminopimeloyl-D-ala-D-ala + 0.144104 UTP + 0.423162 L-Valine + 0.000341 Zinc => 53.95 ADP + 53.95 H+ + 53.9457 Phosphate + 0.773903 Diphosphate